Pathway: Metabolic pathways - Klebsiella pneumoniae KCTC 2242 (part 2 of 10)
KEGG pathway kpo01100
Organism: Klebsiella pneumoniae KCTC 2242 (Prokaryotes > Bacteria > Enterobacteria > Klebsiella)
Genes are placed on KEGG's reference pathway by orthology. The organism may not use every step.
Only part of this genome's gene assignments is listed here.

## Pentose phosphate pathway (Pentose phosphate cycle) (module M00004, complete in this genome)
4) D-Ribulose 5-phosphate <=> D-Xylulose 5-phosphate (R01529, EC 5.1.3.1). Catalysed by ribulose-phosphate 3-epimerase: KPN2242_21800.
5) From the product of step 3: D-Ribulose 5-phosphate <=> D-Ribose 5-phosphate. D-Ribose 5-phosphate <=> D-Ribulose 5-phosphate (R01056, EC 5.3.1.6). Catalysed by ribose 5-phosphate isomerase A: KPN2242_19875; ribose 5-phosphate isomerase B: KPN2242_08690.
6) D-Ribose 5-phosphate + D-Xylulose 5-phosphate <=> Sedoheptulose 7-phosphate + D-Glyceraldehyde 3-phosphate. Sedoheptulose 7-phosphate + D-Glyceraldehyde 3-phosphate <=> D-Ribose 5-phosphate + D-Xylulose 5-phosphate (R01641, EC 2.2.1.1). Catalysed by transketolase: KPN2242_05855, KPN2242_05860, KPN2242_06950, KPN2242_06955, KPN2242_08700, KPN2242_17060, KPN2242_19915.
7) Sedoheptulose 7-phosphate + D-Glyceraldehyde 3-phosphate <=> D-Erythrose 4-phosphate + D-Fructose 6-phosphate (R08575, EC 2.2.1.2). Catalysed by transaldolase: KPN2242_02465, KPN2242_08695, KPN2242_17055.
8) D-Erythrose 4-phosphate + D-Xylulose 5-phosphate <=> D-Fructose 6-phosphate + D-Glyceraldehyde 3-phosphate. D-Fructose 6-phosphate + D-Glyceraldehyde 3-phosphate <=> D-Erythrose 4-phosphate + D-Xylulose 5-phosphate (R01067, EC 2.2.1.1). Catalysed by transketolase: KPN2242_05855, KPN2242_05860, KPN2242_06950, KPN2242_06955, KPN2242_08700, KPN2242_17060, KPN2242_19915.
9) D-Fructose 6-phosphate <=> alpha-D-Glucose 6-phosphate. alpha-D-Glucose 6-phosphate <=> D-Fructose 6-phosphate (R13199, EC 5.3.1.9). Catalysed by glucose-6-phosphate isomerase: pgi (KPN2242_00105).
10) alpha-D-Glucose 6-phosphate <=> beta-D-Glucose 6-phosphate (R02739, EC 5.1.3.15, 5.3.1.9). Catalysed by glucose-6-phosphate 1-epimerase: KPN2242_09090; glucose-6-phosphate isomerase: pgi.

## Valine/isoleucine biosynthesis, pyruvate => valine / 2-oxobutanoate => isoleucine (module M00019, complete in this genome)
1) Pyruvate <=> (S)-2-Acetolactate. (S)-2-Acetolactate + CO2 <=> 2 Pyruvate (R00226, EC 2.2.1.6). Catalysed by acetolactate synthase I/II/III large subunit: KPN2242_02845, KPN2242_13260, KPN2242_18385, KPN2242_23455, KPN2242_24350; acetolactate synthase I/III small subunit: ilvH (KPN2242_02850), KPN2242_23450; acetolactate synthase II small subunit: ilvM (KPN2242_24355).
2) (S)-2-Acetolactate <=> 3-Hydroxy-3-methyl-2-oxobutanoic acid (R05071, EC 1.1.1.86). Catalysed by ketol-acid reductoisomerase: KPN2242_24380.
3) 3-Hydroxy-3-methyl-2-oxobutanoic acid => (R)-2,3-Dihydroxy-3-methylbutanoate. (R)-2,3-Dihydroxy-3-methylbutanoate + NADP+ <=> 3-Hydroxy-3-methyl-2-oxobutanoic acid + NADPH + H+ (R04440, EC 1.1.1.86). Catalysed by ketol-acid reductoisomerase: KPN2242_24380.
  Alternative to steps 2-3: (S)-2-Acetolactate => (R)-2,3-Dihydroxy-3-methylbutanoate. (R)-2,3-Dihydroxy-3-methylbutanoate + NADP+ <=> (S)-2-Acetolactate + NADPH + H+ (R04439, EC 1.1.1.86). Catalysed by ketol-acid reductoisomerase: KPN2242_24380.
4) (R)-2,3-Dihydroxy-3-methylbutanoate <=> 3-Methyl-2-oxobutanoic acid. (R)-2,3-Dihydroxy-3-methylbutanoate <=> 3-Methyl-2-oxobutanoic acid + H2O (R04441, EC 4.2.1.9). Catalysed by dihydroxy-acid dehydratase: KPN2242_24365.
5) 3-Methyl-2-oxobutanoic acid <=> L-Valine. L-Valine + 2-Oxoglutarate <=> 3-Methyl-2-oxobutanoic acid + L-Glutamate (R01214, EC 2.6.1.42). Catalysed by branched-chain amino acid aminotransferase: KPN2242_24360.
6) New starting compound: 2-Oxobutanoate <=> (S)-2-Aceto-2-hydroxybutanoate. Pyruvate + 2-Oxobutanoate <=> (S)-2-Aceto-2-hydroxybutanoate + CO2 (R08648, EC 2.2.1.6). Catalysed by acetolactate synthase I/II/III large subunit: KPN2242_02845, KPN2242_13260, KPN2242_18385, KPN2242_23455, KPN2242_24350; acetolactate synthase I/III small subunit: ilvH, KPN2242_23450; acetolactate synthase II small subunit: ilvM.
7) (S)-2-Aceto-2-hydroxybutanoate <=> (R)-3-Hydroxy-3-methyl-2-oxopentanoate (R05069, EC 1.1.1.86). Catalysed by ketol-acid reductoisomerase: KPN2242_24380.
8) (R)-3-Hydroxy-3-methyl-2-oxopentanoate => (R)-2,3-Dihydroxy-3-methylpentanoate. (R)-2,3-Dihydroxy-3-methylpentanoate + NADP+ <=> (R)-3-Hydroxy-3-methyl-2-oxopentanoate + NADPH + H+ (R05068, EC 1.1.1.86). Catalysed by ketol-acid reductoisomerase: KPN2242_24380.
9) (R)-2,3-Dihydroxy-3-methylpentanoate <=> (S)-3-Methyl-2-oxopentanoic acid. (R)-2,3-Dihydroxy-3-methylpentanoate <=> (S)-3-Methyl-2-oxopentanoic acid + H2O (R05070, EC 4.2.1.9). Catalysed by dihydroxy-acid dehydratase: KPN2242_24365.
10) (S)-3-Methyl-2-oxopentanoic acid <=> L-Isoleucine. L-Isoleucine + 2-Oxoglutarate <=> (S)-3-Methyl-2-oxopentanoic acid + L-Glutamate (R02199, EC 2.6.1.42). Catalysed by branched-chain amino acid aminotransferase: KPN2242_24360.

## Methionine salvage pathway (module M00034, complete in this genome)
1) L-Methionine <=> S-Adenosyl-L-methionine. Orthophosphate + Diphosphate + S-Adenosyl-L-methionine <=> ATP + L-Methionine + H2O (R00177, EC 2.5.1.6). Catalysed by S-adenosylmethionine synthetase: KPN2242_19945.
2) S-Adenosyl-L-methionine <=> S-Adenosylmethioninamine. S-Adenosyl-L-methionine + H+ <=> S-Adenosylmethioninamine + CO2 (R00178, EC 4.1.1.50). Catalysed by S-adenosylmethionine decarboxylase: KPN2242_03070.
3) S-Adenosylmethioninamine <=> 5'-Methylthioadenosine. S-Adenosylmethioninamine + Putrescine <=> 5'-Methylthioadenosine + Spermidine (R01920, EC 2.5.1.16). Catalysed by spermidine synthase: KPN2242_03075.
4) 5'-Methylthioadenosine <=> 5-Methylthio-D-ribose. 5'-Methylthioadenosine + H2O <=> Adenine + 5-Methylthio-D-ribose (R01401, EC 3.2.2.9). Catalysed by adenosylhomocysteine nucleosidase: KPN2242_03320.
5) 5-Methylthio-D-ribose <=> S-Methyl-5-thio-D-ribose 1-phosphate. ATP + 5-Methylthio-D-ribose <=> ADP + S-Methyl-5-thio-D-ribose 1-phosphate (R04143, EC 2.7.1.100). Catalysed by 5-methylthioribose kinase: mtnK (KPN2242_05995).
  Alternative to steps 4-5: 5'-Methylthioadenosine <=> S-Methyl-5-thio-D-ribose 1-phosphate. 5'-Methylthioadenosine + Orthophosphate <=> Adenine + S-Methyl-5-thio-D-ribose 1-phosphate (R01402, EC 2.4.2.28). Catalysed by purine-nucleoside/S-methyl-5'-thioadenosine phosphorylase / adenosine deaminase: KPN2242_13530, KPN2242_17630.
6) S-Methyl-5-thio-D-ribose 1-phosphate <=> S-Methyl-5-thio-D-ribulose 1-phosphate (R04420, EC 5.3.1.23). Catalysed by methylthioribose-1-phosphate isomerase: KPN2242_06000.
7) S-Methyl-5-thio-D-ribulose 1-phosphate <=> 2,3-Diketo-5-methylthiopentyl-1-phosphate. S-Methyl-5-thio-D-ribulose 1-phosphate <=> 2,3-Diketo-5-methylthiopentyl-1-phosphate + H2O (R07392, EC 4.2.1.109). Catalysed by methylthioribulose-1-phosphate dehydratase: KPN2242_06040.
8) 2,3-Diketo-5-methylthiopentyl-1-phosphate <=> 2-Hydroxy-3-keto-5-methylthiopentenyl-1-phosphate. Reaction R07393.
9) 2-Hydroxy-3-keto-5-methylthiopentenyl-1-phosphate <=> 1,2-Dihydroxy-5-(methylthio)pent-1-en-3-one. Reaction R07394.
  Alternative to steps 8-9: 2,3-Diketo-5-methylthiopentyl-1-phosphate <=> 1,2-Dihydroxy-5-(methylthio)pent-1-en-3-one. 2,3-Diketo-5-methylthiopentyl-1-phosphate + H2O <=> 1,2-Dihydroxy-5-(methylthio)pent-1-en-3-one + Orthophosphate (R07395, EC 3.1.3.77). Catalysed by enolase-phosphatase E1: KPN2242_06090.
10) 1,2-Dihydroxy-5-(methylthio)pent-1-en-3-one <=> 4-Methylthio-2-oxobutanoic acid. 1,2-Dihydroxy-5-(methylthio)pent-1-en-3-one + Oxygen <=> 4-Methylthio-2-oxobutanoic acid + Formate (R07364, EC 1.13.11.54). Catalysed by 1,2-dihydroxy-3-keto-5-methylthiopentene dioxygenase: KPN2242_06085.
11) 4-Methylthio-2-oxobutanoic acid => L-Methionine. 4-Methylthio-2-oxobutanoic acid + L-Glutamate <=> L-Methionine + 2-Oxoglutarate (R07396, EC 2.6.1.57). Catalysed by aromatic-amino-acid transaminase: KPN2242_00245, KPN2242_09935. Alternatively: L-Glutamine + 4-Methylthio-2-oxobutanoic acid <=> 2-Oxoglutaramate + L-Methionine (R12507, EC 2.6.1.117). Catalysed by L-glutamine---4-(methylsulfanyl)-2-oxobutanoate aminotransferase: KPN2242_09915.

## Heme biosynthesis, plants and bacteria, glutamate => heme (module M00121, complete in this genome)
1) L-Glutamate <=> L-Glutamyl-tRNA(Glu). tRNA(Glu) + L-Glutamate + ATP <=> L-Glutamyl-tRNA(Glu) + Diphosphate + AMP (R05578, EC 6.1.1.17). Catalysed by glutamyl-tRNA synthetase: gltX (KPN2242_16830).
2) L-Glutamyl-tRNA(Glu) <=> (S)-4-Amino-5-oxopentanoate. L-Glutamyl-tRNA(Glu) + NADPH + H+ <=> (S)-4-Amino-5-oxopentanoate + tRNA(Glu) + NADP+ (R04109, EC 1.2.1.70). Catalysed by glutamyl-tRNA reductase: hemA (KPN2242_14185).
3) (S)-4-Amino-5-oxopentanoate <=> 5-Aminolevulinate. 5-Aminolevulinate <=> (S)-4-Amino-5-oxopentanoate (R02272, EC 5.4.3.8). Catalysed by glutamate-1-semialdehyde 2,1-aminomutase: KPN2242_03295.
4) 5-Aminolevulinate <=> Porphobilinogen. 2 5-Aminolevulinate <=> Porphobilinogen + 2 H2O (R00036, EC 4.2.1.24). Catalysed by porphobilinogen synthase: KPN2242_25566.
5) Porphobilinogen <=> Hydroxymethylbilane. 4 Porphobilinogen + H2O <=> Hydroxymethylbilane + 4 Ammonia (R00084, EC 2.5.1.61). Catalysed by hydroxymethylbilane synthase: hemC (KPN2242_24520).
6) Hydroxymethylbilane <=> Uroporphyrinogen III. Hydroxymethylbilane <=> Uroporphyrinogen III + H2O (R03165, EC 4.2.1.75). Catalysed by uroporphyrinogen-III synthase: hemD (KPN2242_24515).
7) Uroporphyrinogen III <=> Coproporphyrinogen III. Uroporphyrinogen III <=> Coproporphyrinogen III + 4 CO2 (R03197, EC 4.1.1.37). Catalysed by uroporphyrinogen decarboxylase: hemE (KPN2242_24845).
8) Coproporphyrinogen III <=> Protoporphyrinogen IX. Coproporphyrinogen III + Oxygen <=> Protoporphyrinogen IX + 2 CO2 + 2 H2O (R03220, EC 1.3.3.3). Catalysed by coproporphyrinogen III oxidase: KPN2242_16960. Alternatively: Coproporphyrinogen III + 2 S-Adenosyl-L-methionine <=> Protoporphyrinogen IX + 2 CO2 + 2 L-Methionine + 2 5'-Deoxyadenosine (R06895, EC 1.3.98.3). Catalysed by oxygen-independent coproporphyrinogen III oxidase: KPN2242_23910.
9) Protoporphyrinogen IX <=> Protoporphyrin. Protoporphyrinogen IX + 3 Quinone <=> Protoporphyrin + 3 Hydroquinone (R09489, EC 1.3.5.3). Catalysed by menaquinone-dependent protoporphyrinogen oxidase: hemG (KPN2242_24720).
10) Protoporphyrin <=> Heme. Protoporphyrin + Fe2+ <=> Heme + 2 H+ (R00310, EC 4.98.1.1). Catalysed by protoporphyrin/coproporphyrin ferrochelatase: hemH (KPN2242_04690).

## Histidine biosynthesis, PRPP => histidine (module M00026, complete in this genome)
1) 5-Phospho-alpha-D-ribose 1-diphosphate <=> 1-(5-Phospho-D-ribosyl)-ATP. 1-(5-Phospho-D-ribosyl)-ATP + Diphosphate <=> ATP + 5-Phospho-alpha-D-ribose 1-diphosphate (R01071, EC 2.4.2.17). Catalysed by ATP phosphoribosyltransferase: hisG (KPN2242_15435).
2) 1-(5-Phospho-D-ribosyl)-ATP <=> Phosphoribosyl-AMP. 1-(5-Phospho-D-ribosyl)-ATP + H2O <=> Phosphoribosyl-AMP + Diphosphate (R04035, EC 3.6.1.31). Catalysed by phosphoribosyl-AMP cyclohydrolase / phosphoribosyl-ATP pyrophosphohydrolase: KPN2242_15470.
3) Phosphoribosyl-AMP <=> 5-(5-Phospho-D-ribosylaminoformimino)-1-(5-phosphoribosyl)-imidazole-4-carboxamide. Phosphoribosyl-AMP + H2O <=> 5-(5-Phospho-D-ribosylaminoformimino)-1-(5-phosphoribosyl)-imidazole-4-carboxamide (R04037, EC 3.5.4.19). Catalysed by phosphoribosyl-AMP cyclohydrolase: KPN2242_25651; phosphoribosyl-AMP cyclohydrolase / phosphoribosyl-ATP pyrophosphohydrolase: KPN2242_15470.
4) 5-(5-Phospho-D-ribosylaminoformimino)-1-(5-phosphoribosyl)-imidazole-4-carboxamide <=> N-(5'-Phospho-D-1'-ribulosylformimino)-5-amino-1-(5''-phospho-D-ribosyl)-4-imidazolecarboxamide (R04640, EC 5.3.1.16). Catalysed by phosphoribosylformimino-5-aminoimidazole carboxamide ribotide isomerase: KPN2242_15460.
5) N-(5'-Phospho-D-1'-ribulosylformimino)-5-amino-1-(5''-phospho-D-ribosyl)-4-imidazolecarboxamide <=> D-erythro-1-(Imidazol-4-yl)glycerol 3-phosphate. N-(5'-Phospho-D-1'-ribulosylformimino)-5-amino-1-(5''-phospho-D-ribosyl)-4-imidazolecarboxamide + L-Glutamine <=> D-erythro-1-(Imidazol-4-yl)glycerol 3-phosphate + 1-(5'-Phosphoribosyl)-5-amino-4-imidazolecarboxamide + L-Glutamate (R04558, EC 4.3.2.10). Catalysed by imidazole glycerol-phosphate synthase subunit HisF: KPN2242_15465; imidazole glycerol-phosphate synthase subunit HisH: hisH (KPN2242_15455).
6) D-erythro-1-(Imidazol-4-yl)glycerol 3-phosphate <=> 3-(Imidazol-4-yl)-2-oxopropyl phosphate. D-erythro-1-(Imidazol-4-yl)glycerol 3-phosphate <=> 3-(Imidazol-4-yl)-2-oxopropyl phosphate + H2O (R03457, EC 4.2.1.19). Catalysed by imidazoleglycerol-phosphate dehydratase / histidinol-phosphatase: KPN2242_15450.
7) 3-(Imidazol-4-yl)-2-oxopropyl phosphate <=> L-Histidinol phosphate. L-Histidinol phosphate + 2-Oxoglutarate <=> 3-(Imidazol-4-yl)-2-oxopropyl phosphate + L-Glutamate (R03243, EC 2.6.1.9). Catalysed by histidinol-phosphate aminotransferase: KPN2242_15445.
8) L-Histidinol phosphate <=> L-Histidinol. L-Histidinol phosphate + H2O <=> L-Histidinol + Orthophosphate (R03013, EC 3.1.3.15). Catalysed by imidazoleglycerol-phosphate dehydratase / histidinol-phosphatase: KPN2242_15450.
9) L-Histidinol <=> L-Histidinal. L-Histidinol + NAD+ <=> L-Histidinal + NADH + H+ (R03012, EC 1.1.1.23). Catalysed by histidinol dehydrogenase: hisD (KPN2242_15440).
10) L-Histidinal <=> L-Histidine. L-Histidinal + H2O + NAD+ <=> L-Histidine + NADH + H+ (R01163, EC 1.1.1.23). Catalysed by histidinol dehydrogenase: hisD.

## KDO2-lipid A biosynthesis, Raetz pathway, LpxL-LpxM type (module M00060, complete in this genome)
1) UDP-N-acetyl-alpha-D-glucosamine <=> UDP-3-O-(3-hydroxytetradecanoyl)-N-acetylglucosamine. (3R)-3-Hydroxytetradecanoyl-[acyl-carrier protein] + UDP-N-acetyl-alpha-D-glucosamine <=> Acyl-carrier protein + UDP-3-O-(3-hydroxytetradecanoyl)-N-acetylglucosamine (R04567, EC 2.3.1.129). Catalysed by UDP-N-acetylglucosamine acyltransferase: KPN2242_03420.
2) UDP-3-O-(3-hydroxytetradecanoyl)-N-acetylglucosamine <=> UDP-3-O-(3-hydroxytetradecanoyl)-D-glucosamine. UDP-3-O-(3-hydroxytetradecanoyl)-N-acetylglucosamine + H2O <=> UDP-3-O-(3-hydroxytetradecanoyl)-D-glucosamine + Acetate (R04587, EC 3.5.1.108). Catalysed by UDP-3-O-[3-hydroxymyristoyl] N-acetylglucosamine deacetylase: lpxC (KPN2242_02935).
3) UDP-3-O-(3-hydroxytetradecanoyl)-D-glucosamine <=> UDP-2,3-bis(3-hydroxytetradecanoyl)glucosamine. UDP-3-O-(3-hydroxytetradecanoyl)-D-glucosamine + (3R)-3-Hydroxytetradecanoyl-[acyl-carrier protein] <=> UDP-2,3-bis(3-hydroxytetradecanoyl)glucosamine + Acyl-carrier protein (R04550, EC 2.3.1.191). Catalysed by UDP-3-O-[3-hydroxymyristoyl] glucosamine N-acyltransferase: lpxD (KPN2242_03410).
4) UDP-2,3-bis(3-hydroxytetradecanoyl)glucosamine <=> Lipid X. UDP-2,3-bis(3-hydroxytetradecanoyl)glucosamine + H2O <=> UMP + Lipid X (R04549, EC 3.6.1.54). Catalysed by UDP-2,3-diacylglucosamine hydrolase: KPN2242_04810.
5) UDP-2,3-bis(3-hydroxytetradecanoyl)glucosamine + Lipid X <=> Lipid A disaccharide. UDP-2,3-bis(3-hydroxytetradecanoyl)glucosamine + Lipid X <=> UDP + Lipid A disaccharide (R04606, EC 2.4.1.182). Catalysed by lipid-A-disaccharide synthase: lpxB (KPN2242_03425).
6) Lipid A disaccharide <=> 2,3,2'3'-Tetrakis(3-hydroxytetradecanoyl)-D-glucosaminyl-1,6-beta-D-glucosamine 1,4'-bisphosphate. ATP + Lipid A disaccharide <=> ADP + 2,3,2'3'-Tetrakis(3-hydroxytetradecanoyl)-D-glucosaminyl-1,6-beta-D-glucosamine 1,4'-bisphosphate (R04657, EC 2.7.1.130). Catalysed by tetraacyldisaccharide 4'-kinase: lpxK (KPN2242_07780).
7) 2,3,2'3'-Tetrakis(3-hydroxytetradecanoyl)-D-glucosaminyl-1,6-beta-D-glucosamine 1,4'-bisphosphate <=> 3-Deoxy-D-manno-octulosonyl-lipid IV(A). 2,3,2'3'-Tetrakis(3-hydroxytetradecanoyl)-D-glucosaminyl-1,6-beta-D-glucosamine 1,4'-bisphosphate + CMP-3-deoxy-D-manno-octulosonate <=> 3-Deoxy-D-manno-octulosonyl-lipid IV(A) + CMP (R04658, EC 2.4.99.12). Catalysed by 3-deoxy-D-manno-octulosonic-acid transferase: KPN2242_22930.
8) 3-Deoxy-D-manno-octulosonyl-lipid IV(A) <=> KDO2-lipid IVA. 3-Deoxy-D-manno-octulosonyl-lipid IV(A) + CMP-3-deoxy-D-manno-octulosonate <=> KDO2-lipid IVA + CMP (R05074, EC 2.4.99.13). Catalysed by 3-deoxy-D-manno-octulosonic-acid transferase: KPN2242_22930.
9) KDO2-lipid IVA <=> Lauroyl-KDO2-lipid IV(A). Dodecanoyl-[acyl-carrier protein] + KDO2-lipid IVA <=> Lauroyl-KDO2-lipid IV(A) + Acyl-carrier protein (R05146, EC 2.3.1.241). Catalysed by Kdo2-lipid IVA lauroyltransferase/acyltransferase: KPN2242_05260, KPN2242_08405.
10) Lauroyl-KDO2-lipid IV(A) <=> KDO2-lipid A. Tetradecanoyl-[acp] + Lauroyl-KDO2-lipid IV(A) <=> KDO2-lipid A + Acyl-carrier protein (R05075, EC 2.3.1.243). Catalysed by lauroyl-Kdo2-lipid IVA myristoyltransferase: KPN2242_14830.

## Glycolysis (Embden-Meyerhof pathway), glucose => pyruvate (module M00001, complete in this genome)
1) alpha-D-Glucose <=> alpha-D-Glucose 6-phosphate. ATP + alpha-D-Glucose <=> ADP + alpha-D-Glucose 6-phosphate (R01786, EC 2.7.1.2). Catalysed by glucokinase: glk (KPN2242_16780).
2) alpha-D-Glucose 6-phosphate <=> D-Fructose 6-phosphate. Reaction R13199 (pgi), as in step 9 of module M00004.
3) D-Fructose 6-phosphate <=> D-Fructose 1,6-bisphosphate. ATP + D-Fructose 6-phosphate <=> ADP + D-Fructose 1,6-bisphosphate (R00756, EC 2.7.1.11). Catalysed by 6-phosphofructokinase 1: KPN2242_24005, KPN2242_24160; 6-phosphofructokinase 2: KPN2242_13890.
4) D-Fructose 1,6-bisphosphate <=> Glycerone phosphate + D-Glyceraldehyde 3-phosphate (R01068, EC 4.1.2.13). Catalysed by fructose-bisphosphate aldolase, class II: KPN2242_04145, KPN2242_19900, KPN2242_24020; fructose-bisphosphate aldolase, class I: KPN2242_15800.
5) Glycerone phosphate <=> D-Glyceraldehyde 3-phosphate. D-Glyceraldehyde 3-phosphate <=> Glycerone phosphate (R01015, EC 5.3.1.1). Catalysed by triosephosphate isomerase (TIM): tpiA (KPN2242_23095).
6) D-Glyceraldehyde 3-phosphate <=> 3-Phospho-D-glyceroyl phosphate. D-Glyceraldehyde 3-phosphate + Orthophosphate + NAD+ <=> 3-Phospho-D-glyceroyl phosphate + NADH + H+ (R01061, EC 1.2.1.12). Catalysed by glyceraldehyde 3-phosphate dehydrogenase (phosphorylating): gapA (KPN2242_09095), KPN2242_10295.
7) 3-Phospho-D-glyceroyl phosphate <=> 3-Phospho-D-glycerate. ATP + 3-Phospho-D-glycerate <=> ADP + 3-Phospho-D-glyceroyl phosphate (R01512, EC 2.7.2.3). Catalysed by phosphoglycerate kinase: pgk (KPN2242_19905).
8) 3-Phospho-D-glycerate <=> 2-Phospho-D-glycerate. 2-Phospho-D-glycerate <=> 3-Phospho-D-glycerate (R01518, EC 5.4.2.11, 5.4.2.12). Catalysed by 2,3-bisphosphoglycerate-dependent phosphoglycerate mutase: gpmA (KPN2242_06615); 2,3-bisphosphoglycerate-independent phosphoglycerate mutase: KPN2242_22845; 2,3-bisphosphoglycerate-dependent phosphoglycerate mutase: KPN2242_02390.
9) 2-Phospho-D-glycerate <=> Phosphoenolpyruvate. 2-Phospho-D-glycerate <=> Phosphoenolpyruvate + H2O (R00658, EC 4.2.1.11). Catalysed by enolase 1/2/3: eno (KPN2242_18630).
10) Phosphoenolpyruvate <=> Pyruvate. ATP + Pyruvate <=> ADP + Phosphoenolpyruvate (R00200, EC 2.7.1.40). Catalysed by pyruvate kinase: KPN2242_13625, KPN2242_14825.

## Lysine biosynthesis, succinyl-DAP pathway, aspartate => lysine (module M00016, complete in this genome)
1) L-Aspartate <=> 4-Phospho-L-aspartate. ATP + L-Aspartate <=> ADP + 4-Phospho-L-aspartate (R00480, EC 2.7.2.4). Catalysed by aspartate kinase: KPN2242_00100; bifunctional aspartokinase / homoserine dehydrogenase 1: thrA (KPN2242_02430); bifunctional aspartokinase / homoserine dehydrogenase 2: metL (KPN2242_24215).
2) 4-Phospho-L-aspartate <=> L-Aspartate 4-semialdehyde. L-Aspartate 4-semialdehyde + Orthophosphate + NADP+ <=> 4-Phospho-L-aspartate + NADPH + H+ (R02291, EC 1.2.1.11). Catalysed by aspartate-semialdehyde dehydrogenase: KPN2242_11745, KPN2242_22015.
3) L-Aspartate 4-semialdehyde <=> (2S,4S)-4-Hydroxy-2,3,4,5-tetrahydrodipicolinate. L-Aspartate 4-semialdehyde + Pyruvate <=> (2S,4S)-4-Hydroxy-2,3,4,5-tetrahydrodipicolinate + H2O (R10147, EC 4.3.3.7). Catalysed by 4-hydroxy-tetrahydrodipicolinate synthase: KPN2242_11005, KPN2242_15010, KPN2242_17125.
4) (2S,4S)-4-Hydroxy-2,3,4,5-tetrahydrodipicolinate <=> 2,3,4,5-Tetrahydrodipicolinate. 2,3,4,5-Tetrahydrodipicolinate + NAD+ + H2O <=> (2S,4S)-4-Hydroxy-2,3,4,5-tetrahydrodipicolinate + NADH + H+ (R04198, EC 1.17.1.8). Catalysed by 4-hydroxy-tetrahydrodipicolinate reductase: KPN2242_02620. Alternatively: 2,3,4,5-Tetrahydrodipicolinate + NADP+ + H2O <=> (2S,4S)-4-Hydroxy-2,3,4,5-tetrahydrodipicolinate + NADPH + H+ (R04199, EC 1.17.1.8). Catalysed by 4-hydroxy-tetrahydrodipicolinate reductase: KPN2242_02620.
5) 2,3,4,5-Tetrahydrodipicolinate <=> N-Succinyl-2-L-amino-6-oxoheptanedioate. Succinyl-CoA + 2,3,4,5-Tetrahydrodipicolinate + H2O <=> CoA + N-Succinyl-2-L-amino-6-oxoheptanedioate (R04365, EC 2.3.1.117). Catalysed by 2,3,4,5-tetrahydropyridine-2,6-dicarboxylate N-succinyltransferase: dapD (KPN2242_03345).
6) N-Succinyl-2-L-amino-6-oxoheptanedioate <=> N-Succinyl-LL-2,6-diaminoheptanedioate. N-Succinyl-LL-2,6-diaminoheptanedioate + 2-Oxoglutarate <=> N-Succinyl-2-L-amino-6-oxoheptanedioate + L-Glutamate (R04475, EC 2.6.1.17). Catalysed by acetylornithine/N-succinyldiaminopimelate aminotransferase: argD (KPN2242_21740).
7) N-Succinyl-LL-2,6-diaminoheptanedioate <=> LL-2,6-Diaminoheptanedioate. N-Succinyl-LL-2,6-diaminoheptanedioate + H2O <=> Succinate + LL-2,6-Diaminoheptanedioate (R02734, EC 3.5.1.18). Catalysed by succinyl-diaminopimelate desuccinylase: KPN2242_11555, KPN2242_17090.
8) LL-2,6-Diaminoheptanedioate <=> meso-2,6-Diaminoheptanedioate (R02735, EC 5.1.1.7). Catalysed by diaminopimelate epimerase: dapF (KPN2242_24540).
9) meso-2,6-Diaminoheptanedioate <=> L-Lysine. meso-2,6-Diaminoheptanedioate <=> L-Lysine + CO2 (R00451, EC 4.1.1.20). Catalysed by diaminopimelate decarboxylase: KPN2242_19215.

## Methionine biosynthesis, aspartate => homoserine => methionine (module M00017, complete in this genome)
1) L-Aspartate <=> 4-Phospho-L-aspartate. Reaction R00480 (KPN2242_00100, thrA, metL), as in step 1 of module M00016.
2) 4-Phospho-L-aspartate <=> L-Aspartate 4-semialdehyde. Reaction R02291 (KPN2242_11745, KPN2242_22015), as in step 2 of module M00016.
3) L-Aspartate 4-semialdehyde <=> L-Homoserine. L-Homoserine + NAD+ <=> L-Aspartate 4-semialdehyde + NADH + H+ (R01773, EC 1.1.1.3). Catalysed by bifunctional aspartokinase / homoserine dehydrogenase 1: thrA; bifunctional aspartokinase / homoserine dehydrogenase 2: metL. Alternatively: L-Homoserine + NADP+ <=> L-Aspartate 4-semialdehyde + NADPH + H+ (R01775, EC 1.1.1.3). Catalysed by bifunctional aspartokinase / homoserine dehydrogenase 1: thrA; bifunctional aspartokinase / homoserine dehydrogenase 2: metL.
4) L-Homoserine <=> O-Succinyl-L-homoserine. Succinyl-CoA + L-Homoserine <=> CoA + O-Succinyl-L-homoserine (R01777, EC 2.3.1.46). Catalysed by homoserine O-succinyltransferase/O-acetyltransferase: KPN2242_00010.
5) O-Succinyl-L-homoserine <=> L-Cystathionine. O-Succinyl-L-homoserine + L-Cysteine <=> L-Cystathionine + Succinate (R03260, EC 2.5.1.48). Catalysed by cystathionine gamma-synthase: KPN2242_24210.
6) From the product of step 3: L-Homoserine <=> O-Phospho-L-homoserine. ATP + L-Homoserine <=> ADP + O-Phospho-L-homoserine (R01771, EC 2.7.1.39). Catalysed by homoserine kinase: KPN2242_02435.
7) O-Phospho-L-homoserine <=> L-Cystathionine. Reaction R13363.
8) L-Cystathionine <=> L-Homocysteine. L-Cystathionine + H2O <=> L-Homocysteine + Ammonia + Pyruvate (R01286, EC 4.4.1.13). Catalysed by cysteine-S-conjugate beta-lyase: KPN2242_20220; cysteine-S-conjugate beta-lyase: KPN2242_10340.
9) L-Homocysteine <=> L-Methionine. 5-Methyltetrahydrofolate + L-Homocysteine <=> Tetrahydrofolate + L-Methionine (R00946, EC 2.1.1.13). Catalysed by 5-methyltetrahydrofolate--homocysteine methyltransferase: metH (KPN2242_00035). Alternatively: 5-Methyltetrahydropteroyltri-L-glutamate + L-Homocysteine <=> Tetrahydropteroyltri-L-glutamate + L-Methionine (R04405, EC 2.1.1.14). Catalysed by 5-methyltetrahydropteroyltriglutamate--homocysteine methyltransferase: KPN2242_13735, KPN2242_24625.

## Cobalamin biosynthesis, cobyrinate a,c-diamide => cobalamin (module M00122, complete in this genome)
1) Cob(II)yrinate a,c diamide <=> Adenosyl cobyrinate a,c diamide. 2 ATP + 2 Cob(II)yrinate a,c diamide + [Reduced NADPH---hemoprotein reductase] <=> 2 Triphosphate + 2 Adenosyl cobyrinate a,c diamide + [Oxidized NADPH---hemoprotein reductase] (R12184, EC 2.5.1.17). Catalysed by cob(I)alamin adenosyltransferase: KPN2242_20550; cob(I)alamin adenosyltransferase: KPN2242_09450.
2) Adenosyl cobyrinate a,c diamide <=> Adenosyl cobyrinate hexaamide. Adenosyl cobyrinate a,c diamide + 4 L-Glutamine + 4 ATP + 4 H2O <=> Adenosyl cobyrinate hexaamide + 4 L-Glutamate + 4 Orthophosphate + 4 ADP (R05225, EC 6.3.5.10). Catalysed by adenosylcobyric acid synthase: KPN2242_18870.
3) Adenosyl cobyrinate hexaamide <=> Adenosyl cobinamide. ATP + Adenosyl cobyrinate hexaamide + (R)-1-Aminopropan-2-ol <=> ADP + Orthophosphate + Adenosyl cobinamide (R07302, EC 6.3.1.10). Catalysed by adenosylcobinamide-phosphate synthase: cobD (KPN2242_18945).
4) Adenosyl cobinamide <=> Adenosyl cobinamide phosphate. Adenosyl cobinamide + ATP <=> Adenosyl cobinamide phosphate + ADP (R05221, EC 2.7.1.156). Catalysed by adenosylcobinamide kinase / adenosylcobinamide-phosphate guanylyltransferase: cobU (KPN2242_18865). Alternatively: Adenosyl cobinamide + GTP <=> Adenosyl cobinamide phosphate + GDP (R06558, EC 2.7.1.156). Catalysed by adenosylcobinamide kinase / adenosylcobinamide-phosphate guanylyltransferase: cobU.
  Alternative to steps 3-4: Adenosyl cobyrinate hexaamide <=> Adenosyl cobinamide phosphate. Adenosyl cobyrinate hexaamide + D-1-Aminopropan-2-ol O-phosphate + ATP <=> Adenosyl cobinamide phosphate + ADP + Orthophosphate (R06529, EC 6.3.1.10). Catalysed by adenosylcobinamide-phosphate synthase: cobD.
5) Adenosyl cobinamide phosphate <=> Adenosine-GDP-cobinamide. Adenosyl cobinamide phosphate + GTP <=> Adenosine-GDP-cobinamide + Diphosphate (R05222, EC 2.7.7.62). Catalysed by adenosylcobinamide kinase / adenosylcobinamide-phosphate guanylyltransferase: cobU.
6) New starting compound: Dimethylbenzimidazole <=> N1-(5-Phospho-alpha-D-ribosyl)-5,6-dimethylbenzimidazole. Nicotinate D-ribonucleotide + Dimethylbenzimidazole <=> Nicotinate + N1-(5-Phospho-alpha-D-ribosyl)-5,6-dimethylbenzimidazole + H+ (R04148, EC 2.4.2.21). Catalysed by nicotinate-nucleotide--dimethylbenzimidazole phosphoribosyltransferase: cobT (KPN2242_15375), cobT (KPN2242_18860).
7) N1-(5-Phospho-alpha-D-ribosyl)-5,6-dimethylbenzimidazole <=> alpha-Ribazole. N1-(5-Phospho-alpha-D-ribosyl)-5,6-dimethylbenzimidazole + H2O <=> alpha-Ribazole + Orthophosphate (R04594, EC 3.1.3.73). Catalysed by alpha-ribazole phosphatase: KPN2242_06225.
8) Adenosine-GDP-cobinamide + alpha-Ribazole <=> Cobamide coenzyme. Cobamide coenzyme + GMP <=> Adenosine-GDP-cobinamide + alpha-Ribazole (R05223, EC 2.7.8.26). Catalysed by adenosylcobinamide-GDP ribazoletransferase: cobS (KPN2242_15380).

## Pimeloyl-ACP biosynthesis, BioC-BioH pathway, malonyl-ACP => pimeloyl-ACP (module M00572, complete in this genome)
1) Malonyl-[acyl-carrier protein] <=> Malonyl-[acp] methyl ester. S-Adenosyl-L-methionine + Malonyl-[acyl-carrier protein] <=> S-Adenosyl-L-homocysteine + Malonyl-[acp] methyl ester (R09543, EC 2.1.1.197). Catalysed by malonyl-CoA O-methyltransferase: KPN2242_06805.
2) Malonyl-[acp] methyl ester <=> 3-Ketoglutaryl-[acp] methyl ester. Malonyl-[acp] methyl ester + Malonyl-[acyl-carrier protein] <=> 3-Ketoglutaryl-[acp] methyl ester + CO2 + Acyl-carrier protein (R10115, EC 2.3.1.179, 2.3.1.41). Catalysed by 3-oxoacyl-[acyl-carrier-protein] synthase I: KPN2242_16660; 3-oxoacyl-[acyl-carrier-protein] synthase II: KPN2242_08530, KPN2242_11765.
3) 3-Ketoglutaryl-[acp] methyl ester <=> 3-Hydroxyglutaryl-[acp] methyl ester. 3-Ketoglutaryl-[acp] methyl ester + NADPH + H+ <=> 3-Hydroxyglutaryl-[acp] methyl ester + NADP+ (R10116, EC 1.1.1.100). Catalysed by 3-oxoacyl-[acyl-carrier protein] reductase: KPN2242_05960, fabG, KPN2242_13090, KPN2242_15230.
4) 3-Hydroxyglutaryl-[acp] methyl ester <=> Enoylglutaryl-[acp] methyl ester. 3-Hydroxyglutaryl-[acp] methyl ester <=> Enoylglutaryl-[acp] methyl ester + H2O (R10117, EC 4.2.1.59). Catalysed by 3-hydroxyacyl-[acyl-carrier-protein] dehydratase: fabZ.
5) Enoylglutaryl-[acp] methyl ester <=> Glutaryl-[acp] methyl ester. Enoylglutaryl-[acp] methyl ester + NADPH + H+ <=> Glutaryl-[acp] methyl ester + NADP+ (R10118, EC 1.3.1.10). Catalysed by enoyl-[acyl-carrier protein] reductase I: KPN2242_09550.
6) Glutaryl-[acp] methyl ester <=> 3-Ketopimeloyl-[acp] methyl ester. Glutaryl-[acp] methyl ester + Malonyl-[acyl-carrier protein] <=> 3-Ketopimeloyl-[acp] methyl ester + CO2 + Acyl-carrier protein (R10119, EC 2.3.1.179, 2.3.1.41). Catalysed by 3-oxoacyl-[acyl-carrier-protein] synthase I: KPN2242_16660; 3-oxoacyl-[acyl-carrier-protein] synthase II: KPN2242_08530, KPN2242_11765.
7) 3-Ketopimeloyl-[acp] methyl ester <=> 3-Hydroxypimeloyl-[acp] methyl ester. 3-Ketopimeloyl-[acp] methyl ester + NADPH + H+ <=> 3-Hydroxypimeloyl-[acp] methyl ester + NADP+ (R10120, EC 1.1.1.100). Catalysed by 3-oxoacyl-[acyl-carrier protein] reductase: KPN2242_05960, fabG, KPN2242_13090, KPN2242_15230.
8) 3-Hydroxypimeloyl-[acp] methyl ester <=> Enoylpimeloyl-[acp] methyl ester. 3-Hydroxypimeloyl-[acp] methyl ester <=> Enoylpimeloyl-[acp] methyl ester + H2O (R10121, EC 4.2.1.59). Catalysed by 3-hydroxyacyl-[acyl-carrier-protein] dehydratase: fabZ.
9) Enoylpimeloyl-[acp] methyl ester <=> Pimeloyl-[acyl-carrier protein] methyl ester. Enoylpimeloyl-[acp] methyl ester + NADPH + H+ <=> Pimeloyl-[acyl-carrier protein] methyl ester + NADP+ (R10122, EC 1.3.1.10). Catalysed by enoyl-[acyl-carrier protein] reductase I: KPN2242_09550.
10) Pimeloyl-[acyl-carrier protein] methyl ester <=> Pimeloyl-[acyl-carrier protein]. Pimeloyl-[acyl-carrier protein] methyl ester + H2O <=> Pimeloyl-[acyl-carrier protein] + Methanol (R09725, EC 3.1.1.85). Catalysed by pimeloyl-[acyl-carrier protein] methyl ester esterase: KPN2242_21935.

## Riboflavin biosynthesis, plants and bacteria, GTP => riboflavin/FMN/FAD (module M00125, complete in this genome)
1) GTP <=> 2,5-Diamino-6-(5-phospho-D-ribosylamino)pyrimidin-4(3H)-one. GTP + 4 H2O <=> Formate + 2,5-Diamino-6-(5-phospho-D-ribosylamino)pyrimidin-4(3H)-one + 2 Orthophosphate (R00425, EC 3.5.4.25). Catalysed by GTP cyclohydrolase II: ribA (KPN2242_09495).
2) 2,5-Diamino-6-(5-phospho-D-ribosylamino)pyrimidin-4(3H)-one <=> 5-Amino-6-(5'-phosphoribosylamino)uracil. 2,5-Diamino-6-(5-phospho-D-ribosylamino)pyrimidin-4(3H)-one + H2O <=> 5-Amino-6-(5'-phosphoribosylamino)uracil + Ammonia (R03459, EC 3.5.4.26). Catalysed by diaminohydroxyphosphoribosylaminopyrimidine deaminase / 5-amino-6-(5-phosphoribosylamino)uracil reductase: ribD (KPN2242_04235).
3) 5-Amino-6-(5'-phosphoribosylamino)uracil <=> 5-Amino-6-(5'-phospho-D-ribitylamino)uracil. 5-Amino-6-(5'-phospho-D-ribitylamino)uracil + NADP+ <=> 5-Amino-6-(5'-phosphoribosylamino)uracil + NADPH + H+ (R03458, EC 1.1.1.193). Catalysed by diaminohydroxyphosphoribosylaminopyrimidine deaminase / 5-amino-6-(5-phosphoribosylamino)uracil reductase: ribD.
4) 5-Amino-6-(5'-phospho-D-ribitylamino)uracil <=> 5-Amino-6-(1-D-ribitylamino)uracil. 5-Amino-6-(5'-phospho-D-ribitylamino)uracil + H2O <=> 5-Amino-6-(1-D-ribitylamino)uracil + Orthophosphate (R07280, EC 3.1.3.104). Catalysed by FMN hydrolase / 5-amino-6-(5-phospho-D-ribitylamino)uracil phosphatase: KPN2242_07200; FMN hydrolase / 5-amino-6-(5-phospho-D-ribitylamino)uracil phosphatase: KPN2242_24555.
